De Novo Triacylglycerol Biosynthesis TG(i-22:0/10:0/i-21:0) (PW166735)

Organism: Bos taurus
Category: Metabolic
Propagated by homology from PW042510

Description
A triglyceride (TG, triacylglycerol, TAG, or triacylglyceride) is an ester derived from glycerol and three fatty acids. Triglycerides are the main constituents of body fat in humans and other animals, as well as vegetable fat. They are also present in the blood to enable the bidirectional transference of adipose fat and blood glucose from the liver, and are a major component of human skin oils. (Wikipedia) De novo biosynthesis of triglycerides is also known as the phosphatidic acid pathway, and it is mainly associated with the liver and adipose tissue. All membrane-localized enzymes are coloured dark green in the image. First, dihydroxyacetone phosphate (or glycerone phosphate) from glycolysis is used by the cytosolic enzyme glycerol-3-phosphate dehydrogenase [NAD(+)] to synthesize sn-glycerol 3-phosphate. Second, the mitochondrial outer membrane enzyme glycerol-3-phosphate acyltransferase esterifies an acyl-group to the sn-1 position of sn-glycerol 3-phosphate to form 1-acyl-sn-glycerol 3-phosphate (lysophosphatidic acid or LPA). The next three steps are localized to the endoplasmic reticulum membrane. The enzyme 1-acyl-sn-glycerol-3-phosphate acyltransferase converts LPA into phosphatidic acid (1,2-diacyl-sn-glycerol 3-phosphate) by esterifying an acyl-group to the sn-2 position of the glycerol backbone. Next, magnesium-dependent phosphatidate phosphatase catalyzes the conversion of phosphatidic acid into diacylglycerol. Last, the enzyme diacylglycerol O-acyltransferase synthesizes triacylglycerol from diacylglycerol and a fatty acyl-CoA.

Proteins
Glycerol-3-phosphate dehydrogenase [NAD(+)], cytoplasmic (GPD1, Q5EA88)

Metabolites
Coenzyme A; Decanoyl-CoA; DG(i-22:0/10:0/0:0); Dihydroxyacetone phosphate; Glycerol 3-phosphate; Hydrogen Ion; Isodocosanoyl-CoA; Isoheneicosanoyl-CoA; LysoPA(i-22:0/0:0); NAD; NADH; PA(i-22:0/10:0); Phosphate; TG(i-22:0/10:0/i-21:0); Water

Reactions among these elements
1. Dihydroxyacetone phosphate + NADH => Glycerol 3-phosphate + NAD; catalysed by Glycerol-3-phosphate dehydrogenase [NAD(+)], cytoplasmic (GPD1)
2. Isodocosanoyl-CoA + Glycerol 3-phosphate => Coenzyme A + LysoPA(i-22:0/0:0); catalysed by Glycerol-3-phosphate acyltransferase (GNPAT)
3. LysoPA(i-22:0/0:0) + Decanoyl-CoA => Coenzyme A + PA(i-22:0/10:0); catalysed by 1-Acyl-sn-glycerol-3-phosphate acyltransferase
4. PA(i-22:0/10:0) + Water => DG(i-22:0/10:0/0:0) + Phosphate; catalysed by Phosphatidate phosphatase
5. DG(i-22:0/10:0/0:0) + Isoheneicosanoyl-CoA => TG(i-22:0/10:0/i-21:0) + Coenzyme A; catalysed by Diacylglycerol O-acyltransferase